# Biosynthesis of various antibiotics - Bacillus velezensis SQR9
KEGG pathway bamy00998
Organism: Bacillus velezensis SQR9 (Prokaryotes > Bacteria > Bacilli > Bacillus)
Genes are placed on KEGG's reference pathway by orthology. The organism may not use every step.
Class: Metabolism > Biosynthesis of other secondary metabolites

[Bacilysin biosynthesis, prephenate => bacilysin (module M00787, complete in this genome)]
Step 1: Prephenate => 3-[(4R)-4-Hydroxycyclohexa-1,5-dien-1-yl]-2-oxopropanoate. Prephenate <=> 3-[(4R)-4-Hydroxycyclohexa-1,5-dien-1-yl]-2-oxopropanoate + CO2 (R10934, EC 4.1.1.100). Catalysed by prephenate decarboxylase: bacA (V529_37650).
Step 2: 3-[(4R)-4-Hydroxycyclohexa-1,5-dien-1-yl]-2-oxopropanoate <=> 3-[(1E,4R)-4-Hydroxycyclohex-2-en-1-ylidene]-2-oxopropanoate (R11065, EC 5.3.3.19). Catalysed by 3-[(4R)-4-hydroxycyclohexa-1,5-dien-1-yl]-2-oxopropanoate isomerase: bacB (V529_37640).
Step 3: 3-[(1E,4R)-4-Hydroxycyclohex-2-en-1-ylidene]-2-oxopropanoate => (3E)-3-[(1R,5R,6S)-5-Hydroxy-7-oxabicyclo[4.1.0]heptan-2-ylidene]-2-oxopropanoate. Reaction R11066. No gene is listed for this step.
Step 4: (3E)-3-[(1R,5R,6S)-5-Hydroxy-7-oxabicyclo[4.1.0]heptan-2-ylidene]-2-oxopropanoate => 3-[(1R,2S,5R,6S)-5-Hydroxy-7-oxabicyclo[4.1.0]heptan-2-yl]-2-oxopropanoate. (3E)-3-[(1R,5R,6S)-5-Hydroxy-7-oxabicyclo[4.1.0]heptan-2-ylidene]-2-oxopropanoate + NADH + H+ <=> 3-[(1R,2S,5R,6S)-5-Hydroxy-7-oxabicyclo[4.1.0]heptan-2-yl]-2-oxopropanoate + NAD+ (R11067). Catalysed by bacilysin biosynthesis oxidoreductase BacG: ywfH (V529_37590).
Step 5: 3-[(1R,2S,5R,6S)-5-Hydroxy-7-oxabicyclo[4.1.0]heptan-2-yl]-2-oxopropanoate => L-Dihydroanticapsin. 3-[(1R,2S,5R,6S)-5-Hydroxy-7-oxabicyclo[4.1.0]heptan-2-yl]-2-oxopropanoate + L-Phenylalanine <=> L-Dihydroanticapsin + Phenylpyruvate (R11068). Catalysed by bacilysin biosynthesis transaminase BacF: ywfG (V529_37600).
Step 6: L-Dihydroanticapsin => L-Anticapsin. L-Dihydroanticapsin + NAD+ <=> L-Anticapsin + NADH + H+ (R10917, EC 1.1.1.385). Catalysed by dihydroanticapsin dehydrogenase: bacC (V529_37630).
Step 7: L-Anticapsin => Bacilysin. L-Anticapsin + L-Alanine + ATP <=> Bacilysin + Orthophosphate + ADP (R11064, EC 6.3.2.49). Catalysed by L-alanine-L-anticapsin ligase: bacD (V529_37620).

[Further reactions]
* Anthraniloyl-CoA => 2-Methylquinolin-4-ol. Anthraniloyl-CoA + 2 Malonyl-CoA <=> 2-Methylquinolin-4-ol + 3 CO2 + 3 CoA (R12049, EC 2.3.1.-). Catalysed by acyl carrier protein: acpP (V529_15320), dfnX (V529_24770).

[Modules complete in this genome]
* Bacilysin biosynthesis, prephenate => bacilysin (M00787)
